24_shewanella_putrefaciens_gca_002157365 (hariszaf/metabolic_toy_model): Exchange and demand reactions
Organism: an organism or community that the file does not name
81 reactions.

Boundary reactions, extracellular, both ways: H+; Fumarate; Succinate; Pb; PPi; Putrescine; Salicin; L-Proline; Na+; Cd2+; Cbl; Inosine; GLUM; D-Fructose; H2O; L-Glutamate; Cytidine; Ca2+; Cu2+; Thymidine; D-Mannitol; NH3; Maltose; K+; Phosphate; Deoxyadenosine; Zn2+; Uridine; Palmitate; Deoxycytidine; Sucrose; Dulcose; Spermidine; L-Serine; Acetate; L-Aspartate; N-Acetyl-D-glucosamine; L-Alanine; Ursin; Sorbitol; Heme; D-Alanine; D-Mannose; Fe2+; Acetoacetate; Butyrate; L-Lactate; Ornithine; L-Tryptophan; Formate; Sulfate; Myristic acid; Co2+; Guanosine; Hg2+; D-Glucose; TRHL; HYXN; Mg; H2S2O3; L-Tyrosine; Vitamin B12; Choline; Uracil; ocdca; L-Malate; L-Lysine; Adenine; tungstate; Calomide; fe3; O2; Methanol; CO2; Enterobactin; Fe-enterochlin.
Boundary reactions, cytosol, leaves the system: S-Adenosyl-4-methylthio-2-oxobutanoate; Biomass; glycogen(n-1); 5'-Deoxyadenosine; p-Cresol.